One subsystem of AGORA2 Salmonella enterica subsp enterica serovar Agona str 21 H 10, a genome-scale metabolic model of Salmonella enterica subsp enterica serovar Agona str 21 H 10, version 2.01: 24 reactions and 18 genes.

reaction | equation | compartment | EC | gene rule | PMID
oxidoreductase | 2-Octaprenyl-3-methyl-6-methoxy-1,4-benzoquinone + NADPH + O2 => H2O + NADP+ + 2-Octaprenyl-3-methyl-5-hydroxy-6-methoxy-1,4-benzoquinone | cytosol | 1.14.13.- | 1265650.3.2089_16.peg | -
3-demethylubiquinone-9 3-o-methyltransferase | S-Adenosyl-L-methionine + 2-Octaprenyl-3-methyl-5-hydroxy-6-methoxy-1,4-benzoquinone <=> S-Adenosyl-L-homocysteine + Ubiquinone-8 | cytosol | 2.1.1.64 | 1265650.3.1150_11.peg or 1265650.3.1150_11.peg or 1265650.3.1357_11.peg or 1265650.3.1357_11.peg | -
S-adenosylmethione:2-demthylmenaquinone methyltransferase (menaquinone 8) | 2-Demethylmenaquinone 8 + S-Adenosyl-L-methionine <=> S-Adenosyl-L-homocysteine + H+ + Menaquinone 8 | cytosol | - | 1265650.3.3716.peg | -
S-adenosylmethione:2-demthylmenaquinole methyltransferase (menaquinone 8) | 2-Demethylmenaquinol 8 + S-Adenosyl-L-methionine => S-Adenosyl-L-homocysteine + H+ + Menaquinol 8 | cytosol | 2.1.1.163 | - | -
Chorismate pyruvate lyase | chorismate => 4-hydroxybenzoate + Pyruvate | cytosol | 4.1.3.40 | 1265650.3.1797_1.peg | -
Hydroxybenzoate octaprenyltransferase | 4-hydroxybenzoate + all-trans-Octaprenyl diphosphate => 3-Octaprenyl-4-hydroxybenzoate + Diphosphate | cytosol | 2.5.1.39 | 1265650.3.1796_4.peg | -
Octaprenyl-hydroxybenzoate decarboxylase | 3-Octaprenyl-4-hydroxybenzoate + H+ => 2-Octaprenylphenol + CO2 | cytosol | 4.1.1.- | 1265650.3.3708_6.peg | -
R04987 | 2-Octaprenylphenol + H+ + NADPH + O2 => 2-Octaprenyl-6-hydroxyphenol + H2O + NADP+ | cytosol | 1.14.13.- | 1265650.3.261.peg | -
2-octaprenyl-6-hydroxyphenol methylase | 2-Octaprenyl-6-hydroxyphenol + S-Adenosyl-L-methionine => 2-Octaprenyl-6-methoxyphenol + S-Adenosyl-L-homocysteine + H+ | cytosol | 2.1.1.222, 2.1.1.64 | 1265650.3.1150_11.peg or 1265650.3.1150_11.peg or 1265650.3.1357_11.peg or 1265650.3.1357_11.peg | -
2-octaprenyl-6-methoxyphenol hydroxylase | 2-Octaprenyl-6-methoxyphenol + O2 => 2-Octaprenyl-6-methoxy-1,4-benzoquinone + H2O | cytosol | 1.14.13.- | 1265650.3.263.peg | -
2-octaprenyl-6-methoxyphenol hydroxylase (anaerobic) | 2-Octaprenyl-6-methoxyphenol + 2 ATP + 3 H2O + NAD+ => 2-Octaprenyl-6-methoxy-1,4-benzoquinol + 2 ADP + 3 H+ + NADH + 2 phosphate | cytosol | 1.14.13.- | - | -
2-Octaprenyl-6-methoxy-benzoquinol methylase | 2-Octaprenyl-6-methoxy-1,4-benzoquinol + S-Adenosyl-L-methionine => 2-Octaprenyl-3-methyl-6-methoxy- 1,4-benzoquinol + S-Adenosyl-L-homocysteine + H+ | cytosol | 2.1.1.201 | - | -
2-Octaprenyl-3-methyl-6-methoxy-1,4-benzoquinol hydroxylase (anaerobic) | 2-Octaprenyl-3-methyl-6-methoxy- 1,4-benzoquinol + 2 ATP + 3 H2O + NAD+ => 2-Octaprenyl-3-methyl-5-hydroxy-6-methoxy-1,4-benzoquinol + 2 ADP + 3 H+ + NADH + 2 phosphate | cytosol | 1.14.13.- | - | -
3-Dimethylubiquinonol 3-methyltransferase | 2-Octaprenyl-3-methyl-5-hydroxy-6-methoxy-1,4-benzoquinol + S-Adenosyl-L-methionine => S-Adenosyl-L-homocysteine + H+ + Ubiquinol-8 | cytosol | 2.1.1.64 | - | -
2-Octaprenylphenol hydroxylase (anaerobic) | 2-Octaprenylphenol + 2 ATP + 3 H2O + NAD+ => 2-Octaprenyl-6-hydroxyphenol + 2 ADP + 3 H+ + NADH + 2 phosphate | cytosol | - | - | -
isochorismate synthase | chorismate <=> Isochorismate | cytosol | 5.4.99.6 | 1265650.3.1115.peg | -
2-succinyl-5-enolpyruvyl-6-hydroxy-3-cyclohexene-1-carboxylic-acid synthase | 2-Oxoglutarate + H+ + Isochorismate => 2-Succinyl-5-enolpyruvyl-6-hydroxy-3-cyclohexene-1-carboxylate + CO2 | cytosol | 2.2.1.9 | 1265650.3.1116.peg | -
2-succinyl-6-hydroxy-2,4-cyclohexadiene-1-carboxylate synthase | 2-Succinyl-5-enolpyruvyl-6-hydroxy-3-cyclohexene-1-carboxylate => 2-Succinyl-6-hydroxy-2,4-cyclohexadiene-1-carboxylate + Pyruvate | cytosol | 4.2.99.20 | 1265650.3.1117.peg | -
O-succinylbenzoate-CoA synthase | 2-Succinyl-6-hydroxy-2,4-cyclohexadiene-1-carboxylate => H2O + o-Succinylbenzoate | cytosol | 4.2.1.- | 1265650.3.1119.peg | -
o-succinylbenzoate-CoA ligase | ATP + CoA + o-Succinylbenzoate => AMP + Diphosphate + O-Succinylbenzoyl-CoA | cytosol | 6.2.1.26 | 1265650.3.1120.peg | -
1,4-dihydroxy-2-naphthoyl-CoA synthase | H+ + O-Succinylbenzoyl-CoA => 1,4-Dihydroxy-2-naphthoyl-CoA + H2O | cytosol | - | SA21_RS11995 | -
1,4-dihydroxy-2-naphthoyl-CoA hydrolase | 1,4-Dihydroxy-2-naphthoyl-CoA + H2O => CoA + 1,4-Dihydroxy-2-naphthoate + H+ | cytosol | - | 1265650.3.569.peg | -
1,4-dihydroxy-2-naphthoate octaprenyltransferase | 1,4-Dihydroxy-2-naphthoate + all-trans-Octaprenyl diphosphate => 2-Demethylmenaquinone 8 + CO2 + H+ + Diphosphate | cytosol | - | 1265650.3.3559.peg | -
naphthoate synthase | O-Succinylbenzoyl-CoA => CoA + 1,4-Dihydroxy-2-naphthoate | cytosol | 4.1.3.36 | 1265650.3.1118.peg | -

Genes: 1265650.3.2089_16.peg, 1265650.3.263.peg, 1265650.3.3716.peg, 1265650.3.1797_1.peg, 1265650.3.3559.peg, SA21_RS11995, 1265650.3.1150_11.peg, 1265650.3.1357_11.peg, 1265650.3.1796_4.peg, 1265650.3.1115.peg, 1265650.3.569.peg, 1265650.3.261.peg, 1265650.3.1118.peg, 1265650.3.3708_6.peg, 1265650.3.1116.peg, 1265650.3.1117.peg, 1265650.3.1120.peg, 1265650.3.1119.peg

Subsystem: Ubiquinone and other terpenoid-quinone biosynthesis